Retinol metabolism in Rhizobium meliloti (strain 1021)
Subsystem of Path2Models BMID000000141718, a genome-scale metabolic model of Rhizobium meliloti (strain 1021). It holds 2 reactions and 7 genes.
The model assigns no subsystems; reactions are grouped by the KEGG pathway of their KEGG reaction, so a group may be only a fragment of its pathway. Arrows are two-way because the pipeline did not curate directions.

1. retinol:NAD+ oxidoreductase (MNXR4592_i), EC 1.1.1.1, 1.1.1.105
   H(+) + NADH(2-) + retinal <-> all-trans-retinol + NAD(+)  (intracellular)
   Genes: SM_b20170 or SMa1296 or SMa2113 or SMc00105 or SMc01270 or SMc03929 or SMc04270

2. retinol: NADP+ oxidoreductase (MNXR4593_i), EC 1.1.1.-, 1.1.1.105, 1.1.1.300
   H(+) + retinal + NADPH <-> all-trans-retinol + NADP(+)  (intracellular)
   Genes: SM_b20170 or SMa1296 or SMa2113 or SMc00105 or SMc01270 or SMc03929 or SMc04270